One subsystem of KBase model GCF_001443605.1, a genome-scale metabolic model of Salinivirga cyanobacteriivorans: 9 reactions and 6 genes.
The model file names no subsystems; reactions are grouped by the subsystem or pathway that their identifiers have in BiGG, VMH, KEGG or MetaCyc, so a group may be only a fragment of its pathway.

1. N6-(L-1,3-Dicarboxypropyl)-L-lysine:NADP+ oxidoreductase, EC 1.5.1.10
   H2O + NADP + Saccharopine ⇌ NADPH + L-Glutamate + H+ + 2-Aminoadipate 6-semialdehyde  (cytosol)
   Genes: L21SP5_RS07105

2. N6-Acetyl-LL-2,6-diaminoheptanedioate amidohydrolase, EC 3.5.1.47
   H2O + N-acetyl-LL-2,6-diaminopimelate ⇌ Acetate + LL-2,6-Diaminopimelate  (cytosol)
   Genes: L21SP5_RS11265

3. LL-2,6-Diaminoheptanedioate 2-epimerase, EC 5.1.1.7
   LL-2,6-Diaminopimelate ⇌ meso-2,6-Diaminopimelate  (cytosol)
   Genes: L21SP5_RS18645

4. UDP-N-acetylmuramoyl-L-alanyl-D-glutamate:(L)-meso-2,6-diaminoheptanedioate gamma-ligase (ADP-forming), EC 6.3.2.13
   ATP + meso-2,6-Diaminopimelate + UDP-N-acetylmuramoyl-L-alanyl-D-glutamate → ADP + Phosphate + H+ + UDP-N-acetylmuramoyl-L-alanyl-D-gamma-glutamyl-meso-2-6-diaminopimelate  (cytosol)
   Genes: L21SP5_RS07480

5. UDP-N-acetylmuramoyl-L-alanyl-D-glutamyl-meso-2,6-diaminoheptanedioate:D-alanyl-D-alanine ligase(ADP-forming), EC 6.3.2.10, 6.3.2.15
   ATP + Ala-Ala + UDP-N-acetylmuramoyl-L-alanyl-D-gamma-glutamyl-meso-2-6-diaminopimelate → ADP + Phosphate + H+ + UDP-N-acetylmuramoyl-L-alanyl-D-glutamyl-6-carboxy-L-lysyl-D-alanyl- D-alanine  (cytosol)

6. meso-2,6-diaminoheptanedioate carboxy-lyase (L-lysine-forming), EC 4.1.1.20
   H+ + meso-2,6-Diaminopimelate → CO2 + L-Lysine  (cytosol)
   Genes: L21SP5_RS06130

7. rxn03012, EC 3.5.99.-
   L-2-Amino-6-oxopimelate → H2O + H+ + tetrahydrodipicolinate  (cytosol)

8. Succinyl-CoA:2,3,4,5-tetrahydropyridine-2,6-dicarboxylate N-succinyltransferase, EC 2.3.1.117
   CoA + N-Succinyl-L-2-amino-6-oxopimelate → H2O + Succinyl-CoA + tetrahydrodipicolinate  (cytosol)
   Genes: L21SP5_RS13125

9. 2,3,4,5-Tetrahydrodipicolinate:NADP+ oxidoreductase, EC 1.3.1.26
   NADPH + H+ + Dihydrodipicolinate → NADP + tetrahydrodipicolinate  (cytosol)

Subsystem: Lysine biosynthesis